Cardiolipin Biosynthesis CL(22:5(4Z,7Z,10Z,13Z,16Z)/22:5(7Z,10Z,13Z,16Z,19Z)/22:5(7Z,10Z,13Z,16Z,19Z)/22:5(7Z,10Z,13Z,16Z,19Z)) (SMP0072425, PW073441)

Organism: Mus musculus
Category: Metabolite Pathway / Metabolic
Propagated by homology from SMP0030007

Description:
Cardiolipin (CL) is an important component of the inner mitochondrial membrane where it constitutes about 20% of the total lipid composition. It is essential for the optimal function of numerous enzymes that are involved in mitochondrial energy metabolism (Wikipedia). Cardiolipin biosynthesis occurs mainly in the mitochondria, but there also exists an alternative synthesis route for CDP-diacylglycerol that takes place in the endoplasmic reticulum. This second route may supplement this pathway. All membrane-localized enzymes are coloured dark green in the image. First, dihydroxyacetone phosphate (or glycerone phosphate) from glycolysis is used by the cytosolic enzyme glycerol-3-phosphate dehydrogenase [NAD(+)] to synthesize sn-glycerol 3-phosphate. Second, the mitochondrial outer membrane enzyme glycerol-3-phosphate acyltransferase esterifies an acyl-group to the sn-1 position of sn-glycerol 3-phosphate to form 1-acyl-sn-glycerol 3-phosphate (lysophosphatidic acid or LPA). Third, the enzyme 1-acyl-sn-glycerol-3-phosphate acyltransferase converts LPA into phosphatidic acid (PA or 1,2-diacyl-sn-glycerol 3-phosphate) by esterifying an acyl-group to the sn-2 position of the glycerol backbone. PA is then transferred to the inner mitochondrial membrane to continue cardiolipin synthesis. Fourth, magnesium-dependent phosphatidate cytidylyltransferase catalyzes the conversion of PA into CDP-diacylglycerol. Fifth, CDP-diacylglycerol--glycerol-3-phosphate 3-phosphatidyltransferase synthesizes phosphatidylglycerophosphate (PGP). Sixth, phosphatidylglycerophosphatase and protein-tyrosine phosphatase dephosphorylates PGP to form phosphatidylglycerol (PG). Last, cardiolipin synthase catalyzes the synthesis of cardiolipin by transferring a phosphatidyl group from a second CDP-diacylglycerol to PG. It requires a divalent metal cation cofactor.

Reactions and transport:
1. NADH + Dihydroxyacetone phosphate + Hydrogen Ion => NAD + Glycerol 3-phosphate; enzyme: Glycerol-3-phosphate dehydrogenase [NAD(+)], cytoplasmic (Gpd1)
2. Osbondoyl-CoA + Glycerol 3-phosphate => Coenzyme A + LPA(22:5(4Z,7Z,10Z,13Z,16Z)/0:0); enzyme: Glycerol-3-phosphate acyltransferase 1, mitochondrial (Gpam)
3. Clupanodonoyl-CoA + LPA(22:5(4Z,7Z,10Z,13Z,16Z)/0:0) => Coenzyme A + PA(22:5(4Z,7Z,10Z,13Z,16Z)/22:5(7Z,10Z,13Z,16Z,19Z)); enzyme: 1-acyl-sn-glycerol-3-phosphate acyltransferase epsilon (Agpat5)
4. Transport: PA(22:5(4Z,7Z,10Z,13Z,16Z)/22:5(7Z,10Z,13Z,16Z,19Z)) [Mitochondrial Outer Membrane] => PA(22:5(4Z,7Z,10Z,13Z,16Z)/22:5(7Z,10Z,13Z,16Z,19Z)) [Mitochondrial Inner Membrane]
5. Cytidine triphosphate + PA(22:5(4Z,7Z,10Z,13Z,16Z)/22:5(7Z,10Z,13Z,16Z,19Z)) => Pyrophosphate + CDP-DG(22:5(4Z,7Z,10Z,13Z,16Z)/22:5(7Z,10Z,13Z,16Z,19Z)); enzyme: Phosphatidate cytidylyltransferase 2 (Cds2); EC 2.7.7.41
6. CDP-DG(22:5(4Z,7Z,10Z,13Z,16Z)/22:5(7Z,10Z,13Z,16Z,19Z)) + Glycerol 3-phosphate => Cytidine monophosphate + PGP(22:5(4Z,7Z,10Z,13Z,16Z)/22:5(7Z,10Z,13Z,16Z,19Z)); enzyme: CDP-diacylglycerol--glycerol-3-phosphate 3-phosphatidyltransferase, mitochondrial (Pgs1); EC 2.7.8.5
7. Water + PGP(22:5(4Z,7Z,10Z,13Z,16Z)/22:5(7Z,10Z,13Z,16Z,19Z)) => Phosphate + PG(22:5(4Z,7Z,10Z,13Z,16Z)/22:5(7Z,10Z,13Z,16Z,19Z)); enzyme: Phosphatidylglycerophosphatase and protein-tyrosine phosphatase 1 (Ptpmt1)
8. CDP-DG(22:5(7Z,10Z,13Z,16Z,19Z)/22:5(7Z,10Z,13Z,16Z,19Z)) + PG(22:5(4Z,7Z,10Z,13Z,16Z)/22:5(7Z,10Z,13Z,16Z,19Z)) => Cytidine monophosphate + CL(22:5(4Z,7Z,10Z,13Z,16Z)/22:5(7Z,10Z,13Z,16Z,19Z)/22:5(7Z,10Z,13Z,16Z,19Z)/22:5(7Z,10Z,13Z,16Z,19Z)); enzyme: Cardiolipin synthase (CMP-forming) (Crls1)

Linked pathways:
Glycolysis via Dihydroxyacetone phosphate

Proteins:
Glycerol-3-phosphate acyltransferase 1, mitochondrial (Gpam, Q61586); Phosphatidylglycerophosphatase and protein-tyrosine phosphatase 1 (Ptpmt1, Q66GT5); CDP-diacylglycerol--glycerol-3-phosphate 3-phosphatidyltransferase, mitochondrial (Pgs1, Q8BHF7); Phosphatidate cytidylyltransferase 2 (Cds2, Q99L43); 1-acyl-sn-glycerol-3-phosphate acyltransferase epsilon (Agpat5, Q9D1E8); Cardiolipin synthase (CMP-forming) (Crls1, Q80ZM8); Glycerol-3-phosphate dehydrogenase [NAD(+)], cytoplasmic (Gpd1, P13707)

Metabolites:
CDP-DG(22:5(4Z,7Z,10Z,13Z,16Z)/22:5(7Z,10Z,13Z,16Z,19Z)); CDP-DG(22:5(7Z,10Z,13Z,16Z,19Z)/22:5(7Z,10Z,13Z,16Z,19Z)); CL(22:5(4Z,7Z,10Z,13Z,16Z)/22:5(7Z,10Z,13Z,16Z,19Z)/22:5(7Z,10Z,13Z,16Z,19Z)/22:5(7Z,10Z,13Z,16Z,19Z)); Clupanodonoyl-CoA; Coenzyme A; Cytidine monophosphate; Cytidine triphosphate; Dihydroxyacetone phosphate; Glycerol 3-phosphate; Hydrogen Ion; LPA(22:5(4Z,7Z,10Z,13Z,16Z)/0:0); NAD; NADH; Osbondoyl-CoA; PA(22:5(4Z,7Z,10Z,13Z,16Z)/22:5(7Z,10Z,13Z,16Z,19Z)); PG(22:5(4Z,7Z,10Z,13Z,16Z)/22:5(7Z,10Z,13Z,16Z,19Z)); PGP(22:5(4Z,7Z,10Z,13Z,16Z)/22:5(7Z,10Z,13Z,16Z,19Z)); Phosphate; Pyrophosphate; Water

References:
PMID 22409430